1009464.3 (emmamglass/PATHGENN): Cysteine and methionine metabolism
Organism: Gardnerella vaginalis HMP9231
16 reactions and 18 genes.
The model file names no subsystems; reactions are grouped by the subsystem or pathway that their identifiers have in BiGG, VMH, KEGG or MetaCyc, so a group may be only a fragment of its pathway.
The model names genes by KEGG entries, such as gvh:HMPREF9231_0552. These are probably homologs, not this organism's own genes.

- L-Serine + Acetyl-CoA <-> CoA + O-Acetyl-L-serine in the cytosol. Serine Acetyltransferase (EC 2.3.1.30), encoded by gvh:HMPREF9231_0552 or mpl:Mpal_1220.
- H2S + O-Acetyl-L-serine -> Acetate + L-Cysteine in the cytosol. Cysteine Synthase (EC 2.5.1.47, 2.5.1.65), encoded by gvh:HMPREF9231_0553 or pfla:Pflav_073950.
- Mercaptopyruvate + L-Glutamate <-> 2-Oxoglutarate + L-Cysteine in the cytosol. CGT (EC 2.6.1.1, 2.6.1.3), encoded by gvh:HMPREF9231_1230.
- L-Cysteate + 2-Oxoglutarate <-> 3-Sulfopyruvate + L-Glutamate in the cytosol. L-Cysteate:2-oxoglutarate aminotransferase (EC 2.6.1.1), encoded by gvh:HMPREF9231_1230.
- 3-Sulfinoalanine + 2-Oxoglutarate <-> 3-Sulfinopyruvate + L-Glutamate in the cytosol. 3-Sulfino-L-Alanine:2-Oxoglutarate Aminotransferase (EC 2.6.1.1), encoded by gvh:HMPREF9231_1230.
- 5-Methylthioadenosine + H2O <-> 5-Methylthio-D-ribose + Adenine in the cytosol. 5'-methylthioadenosine nucleosidase (EC 3.2.2.16, 3.2.2.9), encoded by gvh:HMPREF9231_1204 or gvh:HMPREF9231_1176.
- H2O + S-Adenosyl-homocysteine <-> S-Ribosylhomocysteine + Adenine in the cytosol. S-Adenosyl-L-homocysteine homocysteinylribohydrolase (EC 3.2.2.9), encoded by gvh:HMPREF9231_1204 or gvh:HMPREF9231_1176.
- S-Ribosylhomocysteine -> N-(3-Oxododecanoyl)homoserine lactone + Homocysteine in the cytosol. S-(5-deoxy-D-ribos-5-yl)-L-homocysteine homocysteine-lyase[(4S)-4,5-dihydroxypentan-2,3-dione-forming] (EC 4.4.1.21), encoded by gvg:HMPREF0421_20913.
- Homocysteine + 5-Methyltetrahydropteroyltri-L-glutamate -> Tetrahydropteroyltri-L-glutamate + L-Methionine in the cytosol. 5-Methyltetrahydropteroyltriglutamate---Homocysteine S-Methyltransferase (EC 2.1.1.14), encoded by gvh:HMPREF9231_0819.
- L-Methionine + H2O + ATP -> Phosphate + PPi + S-Adenosyl-L-methionine + H+ in the cytosol. Methionine Adenosyltransferase (EC 2.5.1.6), encoded by gvh:HMPREF9231_0802 or geq:CG018_04705.
- S-Adenosyl-L-methionine + DNA cytosine <-> S-Adenosyl-homocysteine + DNA 5-methylcytosine + H+ in the cytosol. DNA (cytosine-5-)-methyltransferase (EC 2.1.1.37), encoded by ank:AnaeK_3948 or gvh:HMPREF9231_1365.
- H2O + S-Adenosyl-homocysteine <-> Homocysteine + Adenosine in the cytosol. ADENOSYLHOMOCYSTEINASE-RXN (EC 3.3.1.1), encoded by gvh:HMPREF9231_1173.
- 5-Methyltetrahydrofolate + Homocysteine <-> L-Methionine + Tetrahydrofolate in the cytosol. 5-Methyltetrahydrofolate:L-homocysteine S-methyltransferase (EC 2.1.1.13), encoded by daa:AKL17_2636.
- 3-Mercaptolactate + NAD <-> NADH + H+ + Mercaptopyruvate in the cytosol. 3-Mercaptolactate:NAD+ oxidoreductase (EC 1.1.1.27), encoded by gvg:HMPREF0421_20527 or gvh:HMPREF9231_0845.
- L-Serine <-> Dehydroalanine + H2O in the cytosol. L-Serine hydro-lyase (deaminating) (EC 4.3.1.17), encoded by gvg:HMPREF0421_20456.
- (2R)-2-azaniumyl-4-{[(2R)-2-azaniumyl-2-carboxylatoethyl]sulfanyl}butanoate + H2O -> NH3 + Pyruvate + Homocysteine in the cytosol. L-Cystathionine L-Homocysteine-Lyase (Deaminating; Pyruvate-Forming) (EC 4.4.1.8), no gene assigned.

Genes: ank:AnaeK_3948, gvh:HMPREF9231_1365, gvh:HMPREF9231_0553, pfla:Pflav_073950, gvh:HMPREF9231_0802, geq:CG018_04705, gvh:HMPREF9231_0552, mpl:Mpal_1220, gvh:HMPREF9231_1230, gvh:HMPREF9231_0819, gvg:HMPREF0421_20913, daa:AKL17_2636, gvh:HMPREF9231_1204, gvh:HMPREF9231_1176, gvh:HMPREF9231_1173, gvg:HMPREF0421_20527, gvh:HMPREF9231_0845, gvg:HMPREF0421_20456